Lactobacillus harbinensis DSM 16991 (Tjmoutinho/Lactobacillus): Geraniol degradation
Organism: Schleiferilactobacillus harbinensis DSM 16991
4 reactions and 3 genes.
The model file names no subsystems; reactions are grouped by the subsystem or pathway that their identifiers have in BiGG, VMH, KEGG or MetaCyc, so a group may be only a fragment of its pathway.

1. rxn07875 (rxn07875_c), EC 1.2.1.-, 1.2.1.86
   H2O + NAD + Geranial ⇌ NADH + 2 H+ + Geranic acid  (cytosol)
   Genes: 1122147_._3_._peg_._503

2. rxn07876 (rxn07876_c), EC 1.2.1.-
   H2O + NAD + (R)-(+)-Citronellal ⇌ NADH + 2 H+ + Citronellate  (cytosol)
   Genes: 1122147_._3_._peg_._503

3. rxn07885 (rxn07885_c), EC 1.2.1.-
   H2O + NAD + (S)-(-)-Citronellal ⇌ NADH + 2 H+ + Citronellate  (cytosol)
   Genes: 1122147_._3_._peg_._503

4. 3-hydroxy-5-methylhex-4-enoyl-CoA:NAD+ oxidoreductase (rxn07883_c), EC 1.1.1.35
   NAD + 3-Hydroxy-5-methylhex-4-enoyl-CoA ⇌ NADH + H+ + 5-Methyl-3-oxo-4-hexenoyl-CoA  (cytosol)
   Genes: 1122147_._3_._peg_._1519 or 1122147_._3_._peg_._1520

Genes: 1122147_._3_._peg_._503, 1122147_._3_._peg_._1519, 1122147_._3_._peg_._1520